ZS_bin_18_pep (JianfengLiu1/Biohydrogen_GEMs_iMeta): Aromatic Compound degradation
Organism: an organism or community that the file does not name
5 reactions.
The model file names no subsystems; reactions are grouped by the subsystem or pathway that their identifiers have in BiGG, VMH, KEGG or MetaCyc, so a group may be only a fragment of its pathway.

reaction | equation | compartment | EC | gene rule | PMID
Benzoylsuccinyl-CoA thiolase | Coenzyme A + 4 H+ + O-Succinylbenzoyl-CoA <-> Benzoyl-CoA + Succinyl-CoA | cytosol | - | - | -
Succinyl:benzoate CoA transferase | Benzoate + 4 H+ + Succinyl-CoA <-> Benzoyl-CoA + Succinate | cytosol | - | - | -
Succinyl:4-hydroxybenzoate CoA transferase | 4-Hydroxybenzoate + Succinyl-CoA <-> 4 hydroxybenoyl CoA + Succinate | cytosol | - | - | -
4-hydroxybenzoylCoA reducatse | 4 hydroxybenoyl CoA + Ferredoxin (reduced form 4:2) + 6 H+ -> Ferredoxin (oxidized form 4:2) + Benzoyl-CoA + H2O | cytosol | - | - | -
4-hydroxybenzaldehyde dehydrogenase | 4-Hydroxybenzaldehyde + H2O + Nicotinamide adenine dinucleotide -> 4-Hydroxybenzoate + 2 H+ + Nicotinamide adenine dinucleotide - reduced | cytosol | 1.2.1.28, 1.2.1.64 | - | -